Cecum.out.p_ctg.gfa.seq.fa.len.circular.fa.152 (ParkinsonLab/ChickenGIT_modeling): purine nucleobases degradation II (anaerobic)
Organism: an organism or community that the file does not name
10 reactions and 5 genes.

1. acetyl-CoA:phosphate acetyltransferase (rxn00173_c0), EC 2.3.1.8
   Phosphate + Acetyl-CoA <=> CoA + Acetylphosphate  (cytosol)
   Genes: Cecum_out_p_ctg_gfa_seq_fa_len_circular__264720_265724

2. ATP:acetate phosphotransferase (rxn00225_c0), EC 2.7.2.1
   ATP + Acetate <=> ADP + Acetylphosphate  (cytosol)
   Genes: Cecum_out_p_ctg_gfa_seq_fa_len_circular__265806_266987

3. 5,10-methylenetetrahydrofolate:NADP+ oxidoreductase (rxn00907_c0), EC 1.5.1.5
   NADP + 5-10-Methylenetetrahydrofolate <=> NADPH + 5-10-Methenyltetrahydrofolate  (cytosol)
   Genes: Cecum_out_p_ctg_gfa_seq_fa_len_circular__522028_522768

4. 5,10-Methenyltetrahydrofolate 5-hydrolase(decyclizing) (rxn01211_c0), EC 3.5.4.9
   H2O + 5-10-Methenyltetrahydrofolate <=> H+ + 10-Formyltetrahydrofolate  (cytosol)
   Genes: Cecum_out_p_ctg_gfa_seq_fa_len_circular__522028_522768

5. pyruvate ferredoxin oxidoreductase (rxn05938_c0), EC 1.2.7.1
   CO2 + H+ + Acetyl-CoA + 2 Reducedferredoxin <=> Pyruvate + CoA + 2 Oxidizedferredoxin  (cytosol)

6. L-serine ammonia-lyase (rxn00165_c0), EC 4.3.1.17, 4.2.1.13
   L-Serine => Pyruvate + NH3  (cytosol)
   Genes: Cecum_out_p_ctg_gfa_seq_fa_len_circular__462411_461470

7. L-Serine hydro-lyase (deaminating) (rxn00426_c0), EC 4.3.1.17, 4.2.1.13
   L-Serine <=> H2O + Dehydroalanine  (cytosol)
   Genes: Cecum_out_p_ctg_gfa_seq_fa_len_circular__462411_461470

8. 2-Aminoacrylate aminohydrolase (rxn14245_c0), EC 4.3.1.17, 4.2.1.13
   H2O + Dehydroalanine => Pyruvate + NH3  (cytosol)
   Genes: Cecum_out_p_ctg_gfa_seq_fa_len_circular__462411_461470

9. 5,10-Methylenetetrahydrofolate:glycine hydroxymethyltransferase (rxn00692_c0), EC 2.1.2.1
   H2O + Glycine + 5-10-Methylenetetrahydrofolate <=> L-Serine + Tetrahydrofolate  (cytosol)
   Genes: Cecum_out_p_ctg_gfa_seq_fa_len_circular__1247324_1246083

10. 5,10-methylenetetrahydromethanopterin:glycine hydroxymethyltransferase (rxn15964_c0), EC 2.1.2.1
   L-Serine + H4MPT => H2O + Glycine + 5,10-Methylenetetrahydromethanopterin  (cytosol)
   Genes: Cecum_out_p_ctg_gfa_seq_fa_len_circular__1247324_1246083 Closed in the default model.

Genes: Cecum_out_p_ctg_gfa_seq_fa_len_circular__462411_461470, Cecum_out_p_ctg_gfa_seq_fa_len_circular__264720_265724, Cecum_out_p_ctg_gfa_seq_fa_len_circular__265806_266987, Cecum_out_p_ctg_gfa_seq_fa_len_circular__1247324_1246083, Cecum_out_p_ctg_gfa_seq_fa_len_circular__522028_522768